Sterol Biosynthesis in an organism or community that the file does not name
Subsystem of SRR9274601.asm1 (Gibbons-Lab/2021_microbiome_course_data), a genome-scale metabolic model of an organism or community that the file does not name. It holds 4 reactions and 1 gene.
The model file names no subsystems; reactions are grouped by the subsystem or pathway that their identifiers have in BiGG, VMH, KEGG or MetaCyc, so a group may be only a fragment of its pathway.

1. Hydroxymethylglutaryl CoA reductase, EC 1.1.1.34
   Coenzyme A + R Mevalonate + 2 Nicotinamide adenine dinucleotide phosphate <=> 2 H+ + Hydroxymethylglutaryl CoA + 2 Nicotinamide adenine dinucleotide phosphate - reduced  (cytosol)
   MetaNetX MNXR100659

2. Mevalonate kinase  atp, EC 2.7.1.36
   ATP + R Mevalonate => R 5 Phosphomevalonate + ADP + H+  (cytosol)
   Genes: k141_127_77
   Rhea 17065, 17066; KEGG R02245; MetaNetX MNXR101495

3. Phosphomevalonate kinase, EC 2.7.4.2
   R 5 Phosphomevalonate + ATP => R 5 Diphosphomevalonate + ADP  (cytosol)
   Rhea 16341, 16342; KEGG R03245; MetaNetX MNXR103043

4. Diphosphomevalonate decarboxylase, EC 4.1.1.33
   R 5 Diphosphomevalonate + ATP => ADP + CO2 + Isopentenyl diphosphate + Phosphate  (cytosol)
   Rhea 23732, 23733; KEGG R01121; MetaNetX MNXR97776